Biosynthesis of secondary metabolites - Brevibacillus formosus (part 3 of 3)
KEGG pathway bfm01110
Organism: Brevibacillus formosus (Prokaryotes > Bacteria > Bacilli > Brevibacillus)
Derived from the reference map by orthology, which does not show that the pathway is active here.

## Further reactions
- L-Proline <=> (S)-1-Pyrroline-5-carboxylate. L-Proline + Quinone <=> (S)-1-Pyrroline-5-carboxylate + Hydroquinone (R01253, EC 1.5.5.2). Catalysed by proline dehydrogenase: BP422_10365, BP422_20940, BP422_29955.
- ATP + Glycerol <=> ADP + sn-Glycerol 3-phosphate (R00847, EC 2.7.1.30). Catalysed by glycerol kinase: BP422_20960.
- Links Triacylglycerol and 1,2-Diacyl-sn-glycerol. Triacylglycerol + H2O <=> 1,2-Diacyl-sn-glycerol + Fatty acid (R02250, EC 3.1.1.3). Catalysed by triacylglycerol lipase: BP422_15365, BP422_15370.
- CDP-diacylglycerol <=> Phosphatidylserine. CDP-diacylglycerol + L-Serine <=> CMP + Phosphatidylserine (R01800, EC 2.7.8.8). Catalysed by CDP-diacylglycerol---serine O-phosphatidyltransferase: BP422_26370.
- Phosphatidylserine <=> Phosphatidylethanolamine. Phosphatidylserine <=> Phosphatidylethanolamine + CO2 (R02055, EC 4.1.1.65). Catalysed by phosphatidylserine decarboxylase: BP422_28920.
- Phosphatidate <=> CDP-diacylglycerol. CTP + Phosphatidate <=> Diphosphate + CDP-diacylglycerol (R01799, EC 2.7.7.41). Catalysed by phosphatidate cytidylyltransferase: BP422_12610.
- Phosphatidate <=> 1-Acyl-sn-glycerol 3-phosphate. Phosphatidate + CoA <=> 1-Acyl-sn-glycerol 3-phosphate + Acyl-CoA (R02241, EC 2.3.1.51). Catalysed by 1-acyl-sn-glycerol-3-phosphate acyltransferase: BP422_07415.
- 1,2-Diacyl-sn-glycerol <=> Phosphatidate. ATP + 1,2-Diacyl-sn-glycerol <=> ADP + Phosphatidate (R02240, EC 2.7.1.107). Catalysed by diacylglycerol kinase (ATP): BP422_25075, BP422_28985.
- ADP <=> ATP. ATP + NDP <=> ADP + Nucleoside triphosphate (R00331, EC 2.7.4.6). Catalysed by nucleoside-diphosphate kinase: BP422_07555.
- L-Ornithine <=> L-Glutamate 5-semialdehyde. L-Ornithine + 2-Oxoglutarate <=> L-Glutamate 5-semialdehyde + L-Glutamate (R00667, EC 2.6.1.13). Catalysed by ornithine--oxo-acid transaminase: BP422_06445.
- L-Glutamate 5-semialdehyde <=> L-Glutamyl 5-phosphate. L-Glutamate 5-semialdehyde + Orthophosphate + NADP+ <=> L-Glutamyl 5-phosphate + NADPH + H+ (R03313, EC 1.2.1.41). Catalysed by glutamate-5-semialdehyde dehydrogenase: BP422_20335.
- N-Acetyl-L-glutamate 5-semialdehyde <=> N-Acetyl-L-glutamate 5-phosphate. N-Acetyl-L-glutamate 5-semialdehyde + Orthophosphate + NADP+ <=> N-Acetyl-L-glutamate 5-phosphate + NADPH + H+ (R03443, EC 1.2.1.38). Catalysed by N-acetyl-gamma-glutamyl-phosphate reductase: BP422_22530.
- S-Adenosylmethioninamine + Putrescine <=> Spermidine. S-Adenosylmethioninamine + Putrescine <=> 5'-Methylthioadenosine + Spermidine (R01920, EC 2.5.1.16). Catalysed by spermidine synthase: BP422_23220.
- sn-Glycerol 3-phosphate <=> Glycerone phosphate. sn-Glycerol 3-phosphate + NAD+ <=> Glycerone phosphate + NADH + H+ (R00842, EC 1.1.1.94). Catalysed by glycerol-3-phosphate dehydrogenase (NAD(P)+): BP422_07455.
- sn-Glycerol 3-phosphate <=> Glycerone phosphate. sn-Glycerol 3-phosphate + NADP+ <=> Glycerone phosphate + NADPH + H+ (R00844, EC 1.1.1.94). Catalysed by glycerol-3-phosphate dehydrogenase (NAD(P)+): BP422_07455.
- sn-Glycerol 3-phosphate <=> Glycerone phosphate. sn-Glycerol 3-phosphate + FAD <=> Glycerone phosphate + FADH2 (R00848, EC 1.1.5.3). Catalysed by glycerol-3-phosphate dehydrogenase: BP422_20955.
- sn-Glycerol 3-phosphate <=> 1-Acyl-sn-glycerol 3-phosphate. Acyl phosphate + sn-Glycerol 3-phosphate <=> 1-Acyl-sn-glycerol 3-phosphate + Orthophosphate (R12241, EC 2.3.1.275). Catalysed by acyl phosphate:glycerol-3-phosphate acyltransferase: BP422_07450.
- D-Ribulose 5-phosphate <=> D-Xylulose 5-phosphate (R01529, EC 5.1.3.1). Catalysed by ribulose-phosphate 3-epimerase: BP422_13975.
- 2-Polyprenyl-6-methoxy-1,4-benzoquinone <=> 2-Polyprenyl-3-methyl-6-methoxy-1,4-benzoquinone. 2-Polyprenyl-6-methoxy-1,4-benzoquinone + S-Adenosyl-L-methionine <=> 2-Polyprenyl-3-methyl-6-methoxy-1,4-benzoquinone + S-Adenosyl-L-homocysteine (R08774). Catalysed by demethylmenaquinone methyltransferase / 2-methoxy-6-polyprenyl-1,4-benzoquinol methylase: BP422_07530.
- D-Fructose 6-phosphate <=> D-Fructose 1,6-bisphosphate. ATP + D-Fructose 6-phosphate <=> ADP + D-Fructose 1,6-bisphosphate (R00756, EC 2.7.1.11). Catalysed by 6-phosphofructokinase 1: BP422_02050.
- D-Fructose 1,6-bisphosphate <=> Glycerone phosphate + D-Glyceraldehyde 3-phosphate (R01068, EC 4.1.2.13). Catalysed by fructose-bisphosphate aldolase, class II: BP422_23120.
- D-Glyceraldehyde 3-phosphate <=> Glycerone phosphate (R01015, EC 5.3.1.1). Catalysed by triosephosphate isomerase (TIM): BP422_22175.
- D-Glyceraldehyde 3-phosphate <=> 3-Phospho-D-glyceroyl phosphate. D-Glyceraldehyde 3-phosphate + Orthophosphate + NAD+ <=> 3-Phospho-D-glyceroyl phosphate + NADH + H+ (R01061, EC 1.2.1.12, 1.2.1.59). Catalysed by glyceraldehyde 3-phosphate dehydrogenase (phosphorylating): BP422_22185; glyceraldehyde-3-phosphate dehydrogenase (NAD(P)+) (phosphorylating): BP422_02185.
- D-Glyceraldehyde 3-phosphate <=> 3-Phospho-D-glyceroyl phosphate. D-Glyceraldehyde 3-phosphate + Orthophosphate + NADP+ <=> 3-Phospho-D-glyceroyl phosphate + NADPH + H+ (R01063, EC 1.2.1.59). Catalysed by glyceraldehyde-3-phosphate dehydrogenase (NAD(P)+) (phosphorylating): BP422_02185.
- D-Glyceraldehyde 3-phosphate + D-Fructose 6-phosphate <=> D-Erythrose 4-phosphate + D-Xylulose 5-phosphate. D-Fructose 6-phosphate + D-Glyceraldehyde 3-phosphate <=> D-Erythrose 4-phosphate + D-Xylulose 5-phosphate (R01067, EC 2.2.1.1). Catalysed by transketolase: BP422_17170.
- D-Glyceraldehyde 3-phosphate + Sedoheptulose 7-phosphate <=> D-Xylulose 5-phosphate + D-Ribose 5-phosphate. Sedoheptulose 7-phosphate + D-Glyceraldehyde 3-phosphate <=> D-Ribose 5-phosphate + D-Xylulose 5-phosphate (R01641, EC 2.2.1.1). Catalysed by transketolase: BP422_17170.
- D-Ribose 5-phosphate <=> 5-Phospho-alpha-D-ribose 1-diphosphate. ATP + D-Ribose 5-phosphate <=> AMP + 5-Phospho-alpha-D-ribose 1-diphosphate (R01049, EC 2.7.6.1). Catalysed by ribose-phosphate pyrophosphokinase: BP422_25815.
- D-Ribose 5-phosphate <=> D-Ribulose 5-phosphate (R01056, EC 5.3.1.6). Catalysed by ribose 5-phosphate isomerase A: BP422_15060; ribose 5-phosphate isomerase B: BP422_23030.
- D-Glyceraldehyde 3-phosphate + Sedoheptulose 7-phosphate <=> D-Erythrose 4-phosphate + D-Fructose 6-phosphate. Sedoheptulose 7-phosphate + D-Glyceraldehyde 3-phosphate <=> D-Erythrose 4-phosphate + D-Fructose 6-phosphate (R08575, EC 2.2.1.2). Catalysed by transaldolase: BP422_23115.
- D-Fructose 6-phosphate <=> D-Fructose 1,6-bisphosphate. D-Fructose 1,6-bisphosphate + H2O <=> D-Fructose 6-phosphate + Orthophosphate (R00762, EC 3.1.3.11). Catalysed by fructose-1,6-bisphosphatase II: BP422_19850, BP422_23105.
- L-2-Aminoadipate <=> 2-Oxoadipate. L-2-Aminoadipate + 2-Oxoglutarate <=> 2-Oxoadipate + L-Glutamate (R01939, EC 2.6.1.39). Catalysed by 2-aminoadipate transaminase: BP422_16695.
- 2-Oxoadipate <=> Glutaryl-CoA. 2-Oxoadipate + CoA + NAD+ <=> Glutaryl-CoA + CO2 + NADH + H+ (R01933, EC 1.2.1.-). Catalysed by dihydrolipoyl dehydrogenase: BP422_07045, BP422_09040, BP422_11595, BP422_21710.
- Indole <=> L-Tryptophan. L-Serine + Indole <=> L-Tryptophan + H2O (R00674, EC 4.2.1.20). Catalysed by tryptophan synthase alpha chain: BP422_07605; tryptophan synthase beta chain: BP422_07600, BP422_29115.
- S-Adenosyl-L-methionine <=> S-Adenosylmethioninamine. S-Adenosyl-L-methionine + H+ <=> S-Adenosylmethioninamine + CO2 (R00178, EC 4.1.1.50). Catalysed by S-adenosylmethionine decarboxylase: BP422_14740, BP422_29365.
- 2,3,4,5-Tetrahydrodipicolinate <=> N-Acetyl-L-2-amino-6-oxopimelate. 2,3,4,5-Tetrahydrodipicolinate + Acetyl-CoA + H2O <=> N-Acetyl-L-2-amino-6-oxopimelate + CoA (R04364, EC 2.3.1.89). Catalysed by tetrahydrodipicolinate N-acetyltransferase: BP422_14840.
- L-Arginine <=> Urea + L-Ornithine. L-Arginine + H2O <=> L-Ornithine + Urea (R00551, EC 3.5.3.1). Catalysed by arginase: BP422_26805, BP422_27480.
- L-Arginine <=> Agmatine. L-Arginine <=> Agmatine + CO2 (R00566, EC 4.1.1.19). Catalysed by arginine decarboxylase: BP422_14780.
- Agmatine <=> Putrescine. Agmatine + H2O <=> Putrescine + Urea (R01157, EC 3.5.3.11). Catalysed by agmatinase: BP422_23215.
- Propanoyl-CoA <=> (S)-Methylmalonyl-CoA. ATP + Propanoyl-CoA + HCO3- <=> ADP + Orthophosphate + (S)-Methylmalonyl-CoA (R01859, EC 6.4.1.3). Catalysed by propionyl-CoA carboxylase beta subunit: BP422_08600.
- Prephenate <=> 3-(4-Hydroxyphenyl)pyruvate. Prephenate + NAD+ <=> 3-(4-Hydroxyphenyl)pyruvate + CO2 + NADH + H+ (R01728, EC 1.3.1.12). Catalysed by prephenate dehydrogenase: BP422_07615.
- Isocitrate <=> Oxalosuccinate. Isocitrate + NADP+ <=> Oxalosuccinate + NADPH + H+ (R01899, EC 1.1.1.42). Catalysed by isocitrate dehydrogenase: BP422_02085.
- Oxalosuccinate <=> 2-Oxoglutarate. Oxalosuccinate <=> 2-Oxoglutarate + CO2 (R00268, EC 1.1.1.42). Catalysed by isocitrate dehydrogenase: BP422_02085.
- (S)-Malate <=> Oxaloacetate. (S)-Malate + Quinone <=> Oxaloacetate + Hydroquinone (R00361, EC 1.1.5.4). Catalysed by malate dehydrogenase (quinone): BP422_24765.
- (S)-Malate <=> Fumarate. (S)-Malate <=> Fumarate + H2O (R01082, EC 4.2.1.2). Catalysed by fumarate hydratase, class I: BP422_05990; fumarate hydratase, class II: BP422_23960.
- D-Glucose 1-phosphate <=> alpha-D-Glucose 6-phosphate (R00959, EC 5.4.2.2). Catalysed by phosphoglucomutase: BP422_03960.
- alpha-D-Glucose 6-phosphate <=> beta-D-Glucose 6-phosphate (R02739, EC 5.3.1.9). Catalysed by glucose-6-phosphate isomerase: BP422_29795; glucose/mannose-6-phosphate isomerase: BP422_24610.
- beta-D-Glucose 6-phosphate <=> D-Glucono-1,5-lactone 6-phosphate. beta-D-Glucose 6-phosphate + NADP+ <=> D-Glucono-1,5-lactone 6-phosphate + NADPH + H+ (R02736, EC 1.1.1.363, 1.1.1.49). Catalysed by glucose-6-phosphate 1-dehydrogenase: BP422_14150.
- 6-Phospho-D-gluconate <=> D-Ribulose 5-phosphate. 6-Phospho-D-gluconate + NADP+ <=> D-Ribulose 5-phosphate + CO2 + NADPH + H+ (R01528, EC 1.1.1.44). Catalysed by 6-phosphogluconate dehydrogenase: BP422_08870.
- 6-Phospho-D-gluconate <=> D-Ribulose 5-phosphate. 6-Phospho-D-gluconate + NAD+ <=> D-Ribulose 5-phosphate + CO2 + NADH + H+ (R10221, EC 1.1.1.343). Catalysed by 6-phosphogluconate dehydrogenase: BP422_08870.
- beta-D-Glucose 6-phosphate <=> D-Glucono-1,5-lactone 6-phosphate. beta-D-Glucose 6-phosphate + NAD+ <=> D-Glucono-1,5-lactone 6-phosphate + NADH + H+ (R10907, EC 1.1.1.363). Catalysed by glucose-6-phosphate 1-dehydrogenase: BP422_14150.
- alpha-D-Glucose 6-phosphate <=> beta-D-Fructose 6-phosphate (R02740, EC 5.3.1.9). Catalysed by glucose-6-phosphate isomerase: BP422_29795; glucose/mannose-6-phosphate isomerase: BP422_24610.
- alpha-D-Glucose 6-phosphate <=> D-Fructose 6-phosphate (R13199, EC 5.3.1.9). Catalysed by glucose-6-phosphate isomerase: BP422_29795; glucose/mannose-6-phosphate isomerase: BP422_24610.
- D-Glucose 1-phosphate <=> D-Glucose 6-phosphate (R08639, EC 5.4.2.2). Catalysed by phosphoglucomutase: BP422_03960.
- D-Glucose 6-phosphate <=> D-Glucose. ATP + D-Glucose <=> ADP + D-Glucose 6-phosphate (R00299, EC 2.7.1.2). Catalysed by glucokinase: BP422_03770, BP422_10110, BP422_24600, BP422_28980.
- D-Glucose 6-phosphate <=> D-Fructose 6-phosphate (R00771, EC 5.3.1.9). Catalysed by glucose-6-phosphate isomerase: BP422_29795; glucose/mannose-6-phosphate isomerase: BP422_24610.
- 1D-myo-Inositol 3-phosphate <=> myo-Inositol. 1D-myo-Inositol 3-phosphate + H2O <=> myo-Inositol + Orthophosphate (R01187, EC 3.1.3.25). Catalysed by myo-inositol-1(or 4)-monophosphatase: BP422_00935, BP422_17080, BP422_17305.
- L-Homoserine <=> O-Succinyl-L-homoserine. Succinyl-CoA + L-Homoserine <=> CoA + O-Succinyl-L-homoserine (R01777, EC 2.3.1.46). Catalysed by homoserine O-succinyltransferase/O-acetyltransferase: BP422_29600.
- O-Succinyl-L-homoserine <=> Succinate + L-Cystathionine. O-Succinyl-L-homoserine + L-Cysteine <=> L-Cystathionine + Succinate (R03260, EC 2.5.1.48). Catalysed by cystathionine gamma-synthase: BP422_09775, BP422_14695.
- Succinate <=> Succinyl-CoA. ATP + Succinate + CoA <=> ADP + Orthophosphate + Succinyl-CoA (R00405, EC 6.2.1.5). Catalysed by succinyl-CoA synthetase alpha subunit: BP422_12855; succinyl-CoA synthetase beta subunit: BP422_12860.
- Succinate <=> Fumarate. Quinone + Succinate <=> Hydroquinone + Fumarate (R02164, EC 1.3.5.1). Catalysed by succinate dehydrogenase flavoprotein subunit: BP422_03595; succinate dehydrogenase iron-sulfur subunit: BP422_03600; succinate dehydrogenase cytochrome b subunit: BP422_03590.
- Succinate <=> Succinyl-CoA. Succinyl-CoA + Acetate <=> Acetyl-CoA + Succinate (R10343, EC 2.8.3.18). Catalysed by succinyl-CoA:acetate CoA-transferase: BP422_27375.
- L-Threonine <=> Glycine. L-Threonine <=> Glycine + Acetaldehyde (R00751, EC 4.1.2.48). Catalysed by threonine aldolase: BP422_11630.
- L-Threonine <=> 2-Oxobutanoate. L-Threonine <=> 2-Oxobutanoate + Ammonia (R00996, EC 4.3.1.19). Catalysed by threonine dehydratase: BP422_00105, BP422_18310.
- Fe-coproporphyrin III <=> Coproporphyrin III. Fe-coproporphyrin III + 2 H+ <=> Coproporphyrin III + Fe2+ (R11329, EC 4.99.1.9). Catalysed by protoporphyrin/coproporphyrin ferrochelatase: BP422_04255, BP422_29435.
- Aminofructose 6-phosphate <=> Iminoerythrose 4-phosphate. Aminofructose 6-phosphate + D-Ribose 5-phosphate <=> Iminoerythrose 4-phosphate + Sedoheptulose 7-phosphate (R06590, EC 2.2.1.1). Catalysed by transketolase: BP422_17170.
- AMP <=> ADP. ATP + AMP <=> 2 ADP (R00127, EC 2.7.4.3). Catalysed by adenylate kinase: BP422_26625.
- IMP <=> 1-(5'-Phosphoribosyl)-5-formamido-4-imidazolecarboxamide. IMP + H2O <=> 1-(5'-Phosphoribosyl)-5-formamido-4-imidazolecarboxamide (R01127, EC 3.5.4.10). Catalysed by phosphoribosylaminoimidazolecarboxamide formyltransferase / IMP cyclohydrolase: BP422_28665.
- IMP <=> Xanthosine 5'-phosphate. IMP + NAD+ + H2O <=> Xanthosine 5'-phosphate + NADH + H+ (R01130, EC 1.1.1.205). Catalysed by IMP dehydrogenase: BP422_25360, BP422_28785.
- Xanthosine 5'-phosphate <=> Xanthine. Xanthosine 5'-phosphate + Diphosphate <=> Xanthine + 5-Phospho-alpha-D-ribose 1-diphosphate (R02142, EC 2.4.2.22, 2.4.2.8). Catalysed by hypoxanthine phosphoribosyltransferase: BP422_25935; xanthine phosphoribosyltransferase: BP422_17725.
- Xanthosine 5'-phosphate <=> Xanthosine. Xanthosine 5'-phosphate + H2O <=> Xanthosine + Orthophosphate (R02719, EC 3.1.3.5). Catalysed by 5'/3'-nucleotidase: BP422_15905; 5'-nucleotidase / UDP-sugar diphosphatase: BP422_04230.
- Xanthosine <=> Xanthine. Xanthosine + Orthophosphate <=> Xanthine + alpha-D-Ribose 1-phosphate (R02297, EC 2.4.2.1). Catalysed by purine-nucleoside phosphorylase: BP422_07120; purine-nucleoside phosphorylase: BP422_10180.
- L-Asparagine <=> L-Aspartate. L-Asparagine + H2O <=> L-Aspartate + Ammonia (R00485, EC 3.5.1.1). Catalysed by L-asparaginase: BP422_07380.
- Sulfate <=> Adenylyl sulfate. ATP + Sulfate <=> Diphosphate + Adenylyl sulfate (R00529, EC 2.7.7.4). Catalysed by sulfate adenylyltransferase: BP422_03270, BP422_17025.
- L-Asparagine <=> L-Aspartate. ATP + L-Aspartate + L-Glutamine + H2O <=> AMP + Diphosphate + L-Asparagine + L-Glutamate (R00578, EC 6.3.5.4). Catalysed by asparagine synthase (glutamine-hydrolysing): BP422_05130, BP422_15305.
- N-Acetylornithine <=> L-Ornithine. N-Acetylornithine + H2O <=> Acetate + L-Ornithine (R00669, EC 3.5.1.16). Catalysed by acetylornithine deacetylase: BP422_05620.
- Ethanol <=> Acetaldehyde. Ethanol + NAD+ <=> Acetaldehyde + NADH + H+ (R00754, EC 1.1.1.1). Catalysed by S-(hydroxymethyl)glutathione dehydrogenase / alcohol dehydrogenase: BP422_29345; alcohol dehydrogenase, propanol-preferring: BP422_18955.
- 5-Phosphoribosylamine <=> 5-Phospho-alpha-D-ribose 1-diphosphate. 5-Phosphoribosylamine + Diphosphate + L-Glutamate <=> L-Glutamine + 5-Phospho-alpha-D-ribose 1-diphosphate + H2O (R01072, EC 2.4.2.14). Catalysed by amidophosphoribosyltransferase: BP422_28640.
- L-Leucine <=> 4-Methyl-2-oxopentanoate. L-Leucine + H2O + NAD+ <=> 4-Methyl-2-oxopentanoate + Ammonia + NADH + H+ (R01088, EC 1.4.1.9). Catalysed by leucine dehydrogenase: BP422_07040.
- L-Leucine <=> 4-Methyl-2-oxopentanoate. L-Leucine + 2-Oxoglutarate <=> 4-Methyl-2-oxopentanoate + L-Glutamate (R01090, EC 2.6.1.42). Catalysed by branched-chain amino acid aminotransferase: BP422_03115.
- Butanoyl-CoA <=> Crotonoyl-CoA. Butanoyl-CoA + FAD <=> FADH2 + Crotonoyl-CoA (R01175, EC 1.3.8.1). Catalysed by butyryl-CoA dehydrogenase: BP422_23155.
- beta-D-Glucose <=> beta-D-Glucose 6-phosphate. ATP + beta-D-Glucose <=> ADP + beta-D-Glucose 6-phosphate (R01600, EC 2.7.1.2). Catalysed by glucokinase: BP422_03770, BP422_10110, BP422_24600, BP422_28980.
- Apo-[acyl-carrier protein] <=> Acyl-carrier protein. CoA + Apo-[acyl-carrier protein] <=> Adenosine 3',5'-bisphosphate + Acyl-carrier protein (R01625, EC 2.7.8.7). Catalysed by holo-[acyl-carrier protein] synthase: BP422_27985.
- alpha-D-Glucose <=> alpha-D-Glucose 6-phosphate. ATP + alpha-D-Glucose <=> ADP + alpha-D-Glucose 6-phosphate (R01786, EC 2.7.1.2). Catalysed by glucokinase: BP422_03770, BP422_10110, BP422_24600, BP422_28980.
- N-Acetylornithine <=> N-Acetyl-L-glutamate 5-semialdehyde. N-Acetylornithine + 2-Oxoglutarate <=> N-Acetyl-L-glutamate 5-semialdehyde + L-Glutamate (R02283, EC 2.6.1.11). Catalysed by acetylornithine/N-succinyldiaminopimelate aminotransferase: BP422_14835, BP422_22520.
- N6-Acetyl-LL-2,6-diaminoheptanedioate <=> LL-2,6-Diaminoheptanedioate. N6-Acetyl-LL-2,6-diaminoheptanedioate + H2O <=> Acetate + LL-2,6-Diaminoheptanedioate (R02733, EC 3.5.1.47). Catalysed by N-acetyldiaminopimelate deacetylase: BP422_14830.
- (R,R)-Butane-2,3-diol <=> (R)-Acetoin. (R,R)-Butane-2,3-diol + NAD+ <=> (R)-Acetoin + NADH + H+ (R02946, EC 1.1.1.4). Catalysed by (R,R)-butanediol dehydrogenase / meso-butanediol dehydrogenase / diacetyl reductase: BP422_02465.
- (S)-3-Hydroxybutanoyl-CoA <=> Crotonoyl-CoA. (S)-3-Hydroxybutanoyl-CoA <=> Crotonoyl-CoA + H2O (R03026, EC 4.2.1.150, 4.2.1.17). Catalysed by enoyl-CoA hydratase: BP422_20775; short-chain-enoyl-CoA hydratase: BP422_14590.
- (S)-2-Methylbutanoyl-CoA <=> 2-Methylbut-2-enoyl-CoA. (S)-2-Methylbutanoyl-CoA + Acceptor <=> 2-Methylbut-2-enoyl-CoA + Reduced acceptor (R03172, EC 1.3.8.1). Catalysed by butyryl-CoA dehydrogenase: BP422_23155.
- Links (S)-2-Methylbutanoyl-CoA and CoA. (S)-2-Methylbutanoyl-CoA + Enzyme N6-(dihydrolipoyl)lysine <=> CoA + [Dihydrolipoyllysine-residue (2-methylpropanoyl)transferase] S-(2-methylbutanoyl)dihydrolipoyllysine (R03174, EC 2.3.1.168). Catalysed by 2-oxoisovalerate dehydrogenase E2 component (dihydrolipoyl transacylase): BP422_07060, BP422_09035.
- 5-Phosphoribosylamine <=> 5'-Phosphoribosylglycinamide. ATP + 5-Phosphoribosylamine + Glycine <=> ADP + Orthophosphate + 5'-Phosphoribosylglycinamide (R04144, EC 6.3.4.13). Catalysed by phosphoribosylamine---glycine ligase: BP422_28670.
- 5'-Phosphoribosylglycinamide <=> 5'-Phosphoribosyl-N-formylglycinamide. 10-Formyltetrahydrofolate + 5'-Phosphoribosylglycinamide <=> Tetrahydrofolate + 5'-Phosphoribosyl-N-formylglycinamide (R04325, EC 2.1.2.2). Catalysed by phosphoribosylglycinamide formyltransferase 1: BP422_28650.
- 5'-Phosphoribosyl-N-formylglycinamide <=> 2-(Formamido)-N1-(5'-phosphoribosyl)acetamidine. ATP + 5'-Phosphoribosyl-N-formylglycinamide + L-Glutamine + H2O <=> ADP + Orthophosphate + 2-(Formamido)-N1-(5'-phosphoribosyl)acetamidine + L-Glutamate (R04463, EC 6.3.5.3). Catalysed by phosphoribosylformylglycinamidine synthase subunit PurS: BP422_28625; phosphoribosylformylglycinamidine synthase subunit PurQ / glutaminase: BP422_28630; phosphoribosylformylglycinamidine synthase subunit PurL: BP422_28635.
- 2-(Formamido)-N1-(5'-phosphoribosyl)acetamidine <=> Aminoimidazole ribotide. ATP + 2-(Formamido)-N1-(5'-phosphoribosyl)acetamidine <=> ADP + Orthophosphate + Aminoimidazole ribotide (R04208, EC 6.3.3.1). Catalysed by phosphoribosylformylglycinamidine cyclo-ligase: BP422_28645.
- Aminoimidazole ribotide <=> 5-Carboxyamino-1-(5-phospho-D-ribosyl)imidazole. ATP + Aminoimidazole ribotide + HCO3- <=> ADP + Orthophosphate + 5-Carboxyamino-1-(5-phospho-D-ribosyl)imidazole (R07404, EC 6.3.4.18). Catalysed by 5-(carboxyamino)imidazole ribonucleotide synthase: BP422_28330.
- 5-Carboxyamino-1-(5-phospho-D-ribosyl)imidazole <=> 1-(5-Phospho-D-ribosyl)-5-amino-4-imidazolecarboxylate (R07405, EC 5.4.99.18). Catalysed by 5-(carboxyamino)imidazole ribonucleotide mutase: BP422_28325.
- 1-(5-Phospho-D-ribosyl)-5-amino-4-imidazolecarboxylate <=> 1-(5'-Phosphoribosyl)-5-amino-4-(N-succinocarboxamide)-imidazole. ATP + 1-(5-Phospho-D-ribosyl)-5-amino-4-imidazolecarboxylate + L-Aspartate <=> ADP + Orthophosphate + 1-(5'-Phosphoribosyl)-5-amino-4-(N-succinocarboxamide)-imidazole (R04591, EC 6.3.2.6). Catalysed by phosphoribosylaminoimidazole-succinocarboxamide synthase: BP422_28620.
- 1-(5'-Phosphoribosyl)-5-amino-4-(N-succinocarboxamide)-imidazole <=> 1-(5'-Phosphoribosyl)-5-amino-4-imidazolecarboxamide. 1-(5'-Phosphoribosyl)-5-amino-4-(N-succinocarboxamide)-imidazole <=> Fumarate + 1-(5'-Phosphoribosyl)-5-amino-4-imidazolecarboxamide (R04559, EC 4.3.2.2). Catalysed by adenylosuccinate lyase: BP422_28335.
- 1-(5'-Phosphoribosyl)-5-amino-4-imidazolecarboxamide <=> 1-(5'-Phosphoribosyl)-5-formamido-4-imidazolecarboxamide. 10-Formyltetrahydrofolate + 1-(5'-Phosphoribosyl)-5-amino-4-imidazolecarboxamide <=> Tetrahydrofolate + 1-(5'-Phosphoribosyl)-5-formamido-4-imidazolecarboxamide (R04560, EC 2.1.2.3). Catalysed by phosphoribosylaminoimidazolecarboxamide formyltransferase / IMP cyclohydrolase: BP422_28665.
- (2S,3S)-3-Hydroxy-2-methylbutanoyl-CoA <=> 2-Methylbut-2-enoyl-CoA. (2S,3S)-3-Hydroxy-2-methylbutanoyl-CoA <=> 2-Methylbut-2-enoyl-CoA + H2O (R04204, EC 4.2.1.17). Catalysed by enoyl-CoA hydratase: BP422_20775.
- 2-Octaprenyl-6-methoxy-1,4-benzoquinone <=> 2-Octaprenyl-3-methyl-6-methoxy-1,4-benzoquinone. 2-Octaprenyl-6-methoxy-1,4-benzoquinone + S-Adenosyl-L-methionine <=> 2-Octaprenyl-3-methyl-6-methoxy-1,4-benzoquinone + S-Adenosyl-L-homocysteine (R04990). Catalysed by demethylmenaquinone methyltransferase / 2-methoxy-6-polyprenyl-1,4-benzoquinol methylase: BP422_07530.
- meso-2,3-Butanediol <=> (S)-Acetoin. meso-2,3-Butanediol + NAD+ <=> (S)-Acetoin + NADH + H+ (R10504, EC 1.1.1.-). Catalysed by (R,R)-butanediol dehydrogenase / meso-butanediol dehydrogenase / diacetyl reductase: BP422_02465.
- D-Fructose <=> D-Fructose 6-phosphate. ATP + D-Fructose <=> ADP + D-Fructose 6-phosphate (R00760, EC 2.7.1.4). Catalysed by fructokinase: BP422_19170.
- (S)-3-Methyl-2-oxopentanoic acid + Enzyme N6-(lipoyl)lysine <=> [Dihydrolipoyllysine-residue (2-methylpropanoyl)transferase] S-(2-methylbutanoyl)dihydrolipoyllysine + CO2 (R04225, EC 1.2.4.4). Catalysed by 2-oxoisovalerate dehydrogenase E1 component subunit alpha: BP422_07050, BP422_09025; 2-oxoisovalerate dehydrogenase E1 component subunit beta: BP422_07055, BP422_09030.
- Enzyme N6-(dihydrolipoyl)lysine + NAD+ <=> Enzyme N6-(lipoyl)lysine + NADH + H+ (R07618, EC 1.8.1.4). Catalysed by dihydrolipoyl dehydrogenase: BP422_07045, BP422_09040, BP422_11595, BP422_21710.

## Other genes on the map
- BP422_24185: nitric oxide synthase [K00491; EC 1.14.14.47]
- BP422_13495: phosphate acyltransferase [K03621; EC 2.3.1.274]
- BP422_05355: acyl carrier protein [K24111]

## Modules complete in this genome
- Lysine biosynthesis, DAP aminotransferase pathway, aspartate => lysine (M00527)
- Valine/isoleucine biosynthesis, pyruvate => valine / 2-oxobutanoate => isoleucine (M00019)
- Cysteine biosynthesis, serine => cysteine (M00021)
- Shikimate pathway, phosphoenolpyruvate + erythrose-4P => chorismate (M00022)
- C10-C20 isoprenoid biosynthesis, bacteria (M00364)
- Histidine biosynthesis, PRPP => histidine (M00026)
- Glyoxylate cycle (M00012)
- Pantothenate biosynthesis, valine/L-aspartate => pantothenate (M00119)
- Threonine biosynthesis, aspartate => homoserine => threonine (M00018)
- C5 isoprenoid biosynthesis, non-mevalonate pathway (M00096)
- Leucine biosynthesis, 2-oxoisovalerate => 2-oxoisocaproate (M00432)
- Petrobactin biosynthesis, spermidine => petrobactin (M01060)
